Fatty acid biosynthesis in Homo sapiens
Subsystem of blankName (saracardoso/Metabolic_Models), a genome-scale metabolic model of Homo sapiens. It holds 62 reactions and 22 genes.

- H2O + palmitoyl-CoA -> CoA + H+ + palmitate in the peroxisome. MAR00709 (EC 3.1.2.2, 3.1.2.22), encoded by ACOT7 or ACOT2 or PPT1 or BAAT or ACOT4 or ACOT1 or ACOT6 or PPT2 or EGFL8. PMID 10092594, 6151837. Closed in the default model.
- dodecanoyl-[ACP] + H2O -> [ACP] + H+ + lauric acid in the cytosol. MAR02172 (EC 3.1.2.14, 3.1.2.21), encoded by OLAH or FASN.
- [ACP] + acetyl-CoA -> acetyl-[ACP] + CoA in the cytosol. MAR02150 (EC 2.3.1.85), encoded by FASN. PMID 11750882, 4452359, 6137188, 7567999, 7834997, 8962082.
- [ACP] + malonyl-CoA -> CoA + malonyl-[ACP] in the cytosol. MAR02151 (EC 2.3.1.85, 2.3.1.39), encoded by MCAT or FASN. PMID 11750882, 12882974, 4452359, 6137188, 7567999, 7834997, 8962082.
- H+ + hexadecanoyl-[ACP] + malonyl-[ACP] -> [ACP] + CO2 + 3-Oxostearoyl-ACP in the cytosol. 3-Oxoacyl-Acp Synthase, Mitochondrial Polyunsaturated Fatty Acid Biosynthesis (EC 2.3.1.85), encoded by OXSM. PMID 11750882, 4452359, 6137188, 7567999, 7834997, 8962082.
- H+ + NADPH + 3-Oxostearoyl-ACP -> NADP+ + 3-Hydroxystearoyl-ACP in the cytosol. Fatty Acid Synthase Polyunsaturated Fatty Acid Biosynthesis (EC 2.3.1.85), encoded by FASN. PMID 11750882, 4452359, 6137188, 7567999, 7834997, 8962082.
- 3-Hydroxystearoyl-ACP -> H2O + (2E)-Octadecenoyl-ACP in the cytosol. Fatty Acid Synthase Polyunsaturated Fatty Acid Biosynthesis (EC 2.3.1.85), encoded by FASN. PMID 7567999.
- H+ + NADPH + (2E)-Octadecenoyl-ACP -> NADP+ + Stearoyl-ACP in the cytosol. Fatty Acid Synthase Polyunsaturated Fatty Acid Biosynthesis (EC 2.3.1.85), encoded by FASN. PMID 7567999.
- H2O + Stearoyl-ACP -> [ACP] + H+ + stearate in the cytosol. Oleoyl-Acp Hydrolase (EC 2.3.1.85), encoded by OLAH. PMID 7567999.
- H2O + tetradecanoyl-[ACP] -> [ACP] + H+ + myristic acid in the cytosol. MAR02177 (EC 3.1.2.14, 2.3.1.85), encoded by OLAH or FASN.
- H2O + hexadecanoyl-[ACP] -> [ACP] + H+ + palmitate in the cytosol. MAR02182 (EC 3.1.2.14, 2.3.1.85), encoded by OLAH or FASN. PMID 7567999.
- 3 H+ + malonyl-CoA + 2 NADPH + palmitate -> CO2 + CoA + H2O + 2 NADP+ + stearate in the cytosol. Fas180 (EC 2.7.1.91), no gene assigned. PMID 22041191. Closed in the default model.
- H2O + tridecanoyl-[ACP] -> [ACP] + H+ + tridecylic acid in the cytosol. MAR02248 (EC 3.1.2.14, 2.3.1.85), encoded by OLAH or FASN.
- H2O + pentadecanoyl-[ACP] -> [ACP] + H+ + pentadecylic acid in the cytosol. MAR02253 (EC 3.1.2.14, 2.3.1.85), encoded by OLAH or FASN.
- H2O + heptadecanoyl-[ACP] -> [ACP] + H+ + margaric acid in the cytosol. MAR02258 (EC 3.1.2.14, 2.3.1.85), encoded by OLAH or FASN.
- H+ + linolenoyl-CoA + NADH + O2 -> (6Z,9Z,12Z,15Z)-octadecatetraenoyl-CoA + 2 H2O + NAD+ in the cytosol. Fatty Acyl Coenzyme A Desaturase (N-C18:2CoA -> N-C18:3CoA) (EC 1.14.19.1), encoded by FADS2.
- (6Z,9Z,12Z,15Z)-octadecatetraenoyl-CoA + 5 H+ + malonyl-CoA + 4 NADPH + O2 -> (8Z,11Z,14Z,17Z)-eicosatetraenoyl-CoA + CO2 + CoA + 3 H2O + 4 NADP+ in the cytosol. Fatty-Acyl Coenzyme A Elongation (N-C20:4CoA) (EC 2.3.1.86), encoded by ELOVL5 or ELOVL4 or ELOVL6 or ELOVL2. PMID 11138005, 15189125. Closed in the default model.
- (8Z,11Z,14Z,17Z)-eicosatetraenoyl-CoA + H+ + NADH + O2 -> (5Z,8Z,11Z,14Z,17Z)-eicosapentaenoyl-CoA + 2 H2O + NAD+ in the cytosol. Fatty Acyl Coenzyme A Desaturase (N-C20:4CoA -> N-C20:5CoA) (EC 1.14.19.1), encoded by FADS1.
- (5Z,8Z,11Z,14Z,17Z)-eicosapentaenoyl-CoA + 5 H+ + malonyl-CoA + 4 NADPH + O2 -> (7Z,10Z,13Z,16Z,19Z)-docosapentaenoyl-CoA + CO2 + CoA + 3 H2O + 4 NADP+ in the cytosol. Fatty-Acyl Coenzyme A Elongation (N-C20:5CoA) (EC 2.3.1.86), encoded by ELOVL5 or ELOVL4 or ELOVL6 or ELOVL2. PMID 11138005, 15189125. Closed in the default model.
- H+ + linoleoyl-CoA + NADH + O2 -> gamma-linolenoyl-CoA + 2 H2O + NAD+ in the cytosol. Fatty Acyl Coenzyme A Desaturase (N-C18:2CoA -> N-C18:3CoA) (EC 1.14.99.25), encoded by FADS2 or FADS1.
- gamma-linolenoyl-CoA + 5 H+ + malonyl-CoA + 4 NADPH + O2 -> CO2 + CoA + dihomo-gamma-linolenoyl-CoA + 3 H2O + 4 NADP+ in the cytosol. Fatty-Acyl Coenzyme A Elongation (N-C18:3CoA) (EC 2.3.1.86), encoded by ELOVL5 or ELOVL4 or ELOVL6 or ELOVL2. PMID 11138005, 15189125. Closed in the default model.
- dihomo-gamma-linolenoyl-CoA + H+ + NADH + O2 -> arachidonyl-CoA + 2 H2O + NAD+ in the cytosol. Fatty Acyl Coenzyme A Desaturase (N-C20:3CoA -> N-C20:4CoA) (EC 1.14.19.1), encoded by FADS1. Closed in the default model.
- arachidonyl-CoA + 5 H+ + malonyl-CoA + 4 NADPH + O2 -> (7Z,10Z,13Z,16Z)-docosatetraenoyl-CoA + CO2 + CoA + 3 H2O + 4 NADP+ in the cytosol. Fatty-Acyl Coenzyme A Elongation (N-C20:4CoA) (EC 2.3.1.86), encoded by ELOVL5 or ELOVL4 or ELOVL6 or ELOVL2. PMID 11138005, 15189125. Closed in the default model.
- H+ + NADH + O2 + (7Z,10Z,13Z,16Z)-docosatetraenoyl-CoA -> (4Z,7Z,10Z,13Z,16Z)-docosapentaenoyl-CoA + 2 H2O + NAD+ in the peroxisome. Fatty Acyl Coenzyme A Desaturase (N-C22:4CoA -> N-C22:5CoA) (EC 1.14.19.1), no gene assigned. Closed in the default model.
- H+ + NADH + O2 + (7Z,10Z,13Z,16Z,19Z)-docosapentaenoyl-CoA -> (4Z,7Z,10Z,13Z,16Z,19Z)-docosahexaenoyl-CoA + 2 H2O + NAD+ in the peroxisome. Fatty Acyl Coenzyme A Desaturase (N-C22:5CoA -> N-C22:6CoA) (EC 1.14.19.1), no gene assigned. Closed in the default model.
- acetyl-CoA + 9 H+ + 3 malonyl-CoA + 6 NADPH -> 3 CO2 + 3 CoA + 3 H2O + 6 NADP+ + octanoyl-CoA in the cytosol. Fatty Acyl Coenzyme A Synthase (N-C8:0CoA), Lumped Reaction (EC 2.3.1.86), encoded by FASN. PMID 11756679, 15507492, 2669958. Closed in the default model.
- 3 H+ + malonyl-CoA + 2 NADPH + octanoyl-CoA -> CO2 + CoA + decanoyl-CoA + H2O + 2 NADP+ in the cytosol. Fatty Acyl Coenzyme A Synthase (N-C10:0CoA) (EC 2.3.1.86), no gene assigned. PMID 11756679, 15507492, 2669958. Closed in the default model.
- decanoyl-CoA + 3 H+ + malonyl-CoA + 2 NADPH -> CO2 + CoA + H2O + lauroyl-CoA + 2 NADP+ in the cytosol. Fatty-Acyl Coenzyme A Synthase (N-C12:0CoA) (EC 2.3.1.86), no gene assigned. PMID 11756679, 15507492. Closed in the default model.
- 3 H+ + lauroyl-CoA + malonyl-CoA + 2 NADPH -> CO2 + CoA + H2O + myristoyl-CoA + 2 NADP+ in the cytosol. Fatty-Acyl Coenzyme A Synthase (N-C14:0CoA) (EC 2.3.1.86), no gene assigned. PMID 11756679, 15507492, 2669958. Closed in the default model.
- 3 H+ + malonyl-CoA + myristoyl-CoA + 2 NADPH -> CO2 + CoA + H2O + 2 NADP+ + palmitoyl-CoA in the cytosol. Fatty-Acyl Coenzyme A Synthase (N-C16:0CoA) (EC 2.3.1.86), no gene assigned. PMID 11756679, 15507492, 2669958. Closed in the default model.
- H+ + NADH + O2 + palmitoyl-CoA -> 2 H2O + NAD+ + palmitoleoyl-CoA in the cytosol. Palmitoyl Coenzyme A Desaturase (N-C16:0CoA -> N-C16:1CoA) (EC 1.14.19.1), encoded by SCD. PMID 14967823. Closed in the default model.
- H+ + malonyl-CoA + palmitoleoyl-CoA -> CO2 + CoA + 3-Oxo-Cis-9-Octadecenoyl Coenzyme A in the cytosol. RE3241C (EC 2.3.1.16), encoded by ELOVL5 or ELOVL4 or ELOVL6 or ELOVL2. PMID 10970790. Closed in the default model.
- H+ + NADPH + 3-Oxo-Cis-9-Octadecenoyl Coenzyme A -> NADP+ + 3(S)-Hydroxy-Cis-9-Octadecenoyl Coenzyme A in the cytosol. RE3242C (EC 2.3.1.16), no gene assigned. PMID 10970790. Closed in the default model.
- 3(S)-Hydroxy-Cis-9-Octadecenoyl Coenzyme A -> H2O + Trans,Cis-2,9-Octadecadienoyl Coenzyme A in the cytosol. RE3243C (EC 4.2.1.17), no gene assigned. PMID 10970790, 11567032, 2114179. Closed in the default model.
- H+ + NADPH + Trans,Cis-2,9-Octadecadienoyl Coenzyme A -> NADP+ + oleoyl-CoA in the cytosol. RE3244C (EC 5.1.99.4), no gene assigned. PMID 10970790. Closed in the default model.
- H+ + NADH + O2 + oleoyl-CoA -> (6Z,9Z)-octadecadienoyl-CoA + 2 H2O + NAD+ in the cytosol. Fatty Acyl Coenzyme A Desaturase (N-C18:1CoA -> N-C18:2CoA) (EC 1.14.99.25), encoded by FADS2. Closed in the default model.
- 3 H+ + malonyl-CoA + 2 NADPH + palmitoyl-CoA -> CO2 + CoA + H2O + 2 NADP+ + stearoyl-CoA in the cytosol. Fatty-Acyl Coenzyme A Synthase (N-C18:0CoA) (EC 2.3.1.86), no gene assigned. PMID 11756679, 15507492, 2669958. Closed in the default model.
- H+ + NADH + O2 + stearoyl-CoA -> 2 H2O + NAD+ + oleoyl-CoA in the cytosol. Stearoyl Coenzyme A Desaturase (N-C18:0CoA -> N-C18:1CoA) (EC 1.14.19.1), encoded by SCD. PMID 14967823. Closed in the default model.
- H+ + NADH + O2 + stearoyl-CoA -> 2 H2O + NAD+ + 11-Octadecenoyl Coenzyme A in the cytosol. Stearoyl Coenzyme A Desaturase (N-C18:0CoA -> N-C18:1CoA) (EC 1.14.19.1), encoded by SCD. PMID 14967823.
- H+ + NADH + O2 + 11-Octadecenoyl Coenzyme A -> (6Z,9Z)-octadecadienoyl-CoA + 2 H2O + NAD+ in the cytosol. Fatty Acyl Coenzyme A Desaturase (N-C18:1CoA -> N-C18:2CoA) (EC 1.14.19.1), encoded by FADS2.
- H+ + NADH + O2 + stearoyl-CoA -> (2E)-octadecenoyl-CoA + 2 H2O + NAD+ in the cytosol. Stearoyl Coenzyme A Desaturase (N-C18:0CoA -> N-C18:1CoA) (EC 1.14.19.1), encoded by SCD. PMID 14967823.
- (2E)-octadecenoyl-CoA + H+ + NADH + O2 -> (6Z,9Z)-octadecadienoyl-CoA + 2 H2O + NAD+ in the cytosol. Fatty Acyl Coenzyme A Desaturase (N-C18:1CoA -> N-C18:2CoA) (EC 1.14.99.25), encoded by FADS2. Closed in the default model.
- H+ + myristoyl-CoA + NADH + O2 -> 2 H2O + NAD+ + Tetradecenoyl Coenzyme A (N-C14:1) in the cytosol. Desaturation of Myristic Acid to 9-Tetradecenoic Acid (EC 1.14.19.1), encoded by FADS2. Closed in the default model.
- acetyl-CoA + 20 H+ + 7 malonyl-CoA + 14 NADPH -> 7 CO2 + 8 CoA + 6 H2O + 14 NADP+ + palmitate in the cytosol. B-Ketoacyl Synthetase (Palmitate, N-C16:0) (EC 2.3.1.85), no gene assigned. PMID 11756679, 15507492, 2669958. Closed in the default model.
- HMA + NADP+ -> 3-oxotetradecanoyl-[ACP] + H+ + NADPH in the cytosol. (3R)-3-Hydroxytetradecanoyl-[Acyl-Carrier-Protein]:NADP+ Oxidoreductase Fatty Acid Biosynthesis (EC 2.3.1.85), encoded by FASN. PMID 11750882, 4452359, 6137188, 7567999, 7834997, 8962082. Closed in the default model.
- H+ + malonyl-CoA + eicosanoyl-CoA -> CO2 + CoA + 3-oxodocosanoyl-CoA in the extracellular. RE0569E, encoded by LOXL2. PMID 10479480. Closed in the default model.
- H+ + malonyl-CoA + palmitoleoyl-CoA -> CO2 + CoA + 3-Oxo-Cis-9-Octadecenoyl Coenzyme A in the endoplasmic reticulum. RE3241R (EC 2.3.1.16), encoded by ELOVL5 or ELOVL1 or ELOVL6 or ELOVL2. PMID 10970790. Closed in the default model.
- H+ + NADPH + 3-Oxo-Cis-9-Octadecenoyl Coenzyme A -> NADP+ + 3(S)-Hydroxy-Cis-9-Octadecenoyl Coenzyme A in the endoplasmic reticulum. RE3242R (EC 4.2.1.17), encoded by ELOVL1. PMID 10970790. Closed in the default model.
- 3(S)-Hydroxy-Cis-9-Octadecenoyl Coenzyme A -> H2O + Trans,Cis-2,9-Octadecadienoyl Coenzyme A in the endoplasmic reticulum. RE3243R (EC 4.2.1.17), encoded by ELOVL1. PMID 10970790, 11567032, 2114179. Closed in the default model.
- H+ + NADPH + Trans,Cis-2,9-Octadecadienoyl Coenzyme A -> NADP+ + oleoyl-CoA in the endoplasmic reticulum. RE3244R, encoded by ELOVL1. PMID 10970790. Closed in the default model.
- H+ + malonyl-CoA + oleoyl-CoA -> CO2 + CoA + 3-oxo-11-cis-eicosenoyl-CoA in the endoplasmic reticulum. RE3224R, encoded by ELOVL5 or ELOVL1 or ELOVL6 or ELOVL2. PMID 10970790. Closed in the default model.
- H+ + NADPH + 3-oxo-11-cis-eicosenoyl-CoA -> NADP+ + 3(S)-hydroxy-11-cis-eicosenoyl-CoA in the endoplasmic reticulum. RE3227R, encoded by ELOVL1. PMID 10970790. Closed in the default model.
- 3(S)-hydroxy-11-cis-eicosenoyl-CoA -> H2O + trans,cis-2,11-eicosadienoyl-CoA in the endoplasmic reticulum. RE3228R, encoded by ELOVL1. PMID 10970790. Closed in the default model.
- H+ + NADPH + trans,cis-2,11-eicosadienoyl-CoA -> (11Z)-eicosenoyl-CoA + NADP+ in the endoplasmic reticulum. RE3229R, encoded by ELOVL1. PMID 10970790. Closed in the default model.
- (11Z)-eicosenoyl-CoA + H+ + malonyl-CoA -> CO2 + CoA + 3-oxo-13cis-docosenoyl-CoA in the endoplasmic reticulum. RE3225R, encoded by ELOVL5 or ELOVL1 or ELOVL6 or ELOVL2. PMID 10970790. Closed in the default model.
- H+ + NADPH + 3-oxo-13cis-docosenoyl-CoA -> NADP+ + 3(S)-hydroxy-13-cis-docosenoyl-CoA in the endoplasmic reticulum. RE3230R, encoded by ELOVL1. PMID 10970790. Closed in the default model.
- 3(S)-hydroxy-13-cis-docosenoyl-CoA -> H2O + trans,cis-2,13-docosadienoyl-CoA in the endoplasmic reticulum. RE3231R, encoded by ELOVL1. PMID 10970790. Closed in the default model.
- H+ + NADPH + trans,cis-2,13-docosadienoyl-CoA -> (13Z)-docosenoyl-CoA + NADP+ in the endoplasmic reticulum. RE3232R, encoded by ELOVL1. PMID 10970790. Closed in the default model.
- (13Z)-docosenoyl-CoA + H+ + malonyl-CoA -> CO2 + CoA + 3-oxo-cis-15-tetracosaenoyl-CoA in the endoplasmic reticulum. RE3226R, encoded by ELOVL5 or ELOVL1 or ELOVL6 or ELOVL2. PMID 10970790. Closed in the default model.
- H+ + NADPH + 3-oxo-cis-15-tetracosaenoyl-CoA -> NADP+ + 3(S)-hydroxy-cis-15-tetracosaenoyl-CoA in the endoplasmic reticulum. RE3234R (EC 1.1.1.35), encoded by ELOVL1. PMID 10970790. Closed in the default model.
- 3(S)-hydroxy-cis-15-tetracosaenoyl-CoA -> H2O + trans,cis-2,15-tetracosadienoyl-CoA in the endoplasmic reticulum. RE3235R (EC 1.1.1.35), encoded by ELOVL1. PMID 10970790. Closed in the default model.
- H+ + NADPH + trans,cis-2,15-tetracosadienoyl-CoA -> (15Z)-tetracosenoyl-CoA + NADP+ in the endoplasmic reticulum. RE3236R, encoded by ELOVL1. PMID 10970790. Closed in the default model.

Genes: ACOT7, ACOT2, PPT1, BAAT, ACOT4, ACOT1, ACOT6, PPT2, EGFL8, FASN, MCAT, OLAH, SCD, FADS2, FADS1, ELOVL5, ELOVL4, ELOVL6, ELOVL2, OXSM, LOXL2, ELOVL1